bin64.mdl (vicru93/Community-scale-metabolic-modelling-in-AD): Exchange and demand reactions
Organism: an organism or community that the file does not name
73 reactions.

Boundary reactions, extracellular space, both ways: Mg; GMP; Formate; Acetate; Cl-; Nitrate; H2; D-Methionine; Xylose; Cd2+; PPi; Nitrous oxide; Ala-Ala; L-Methionine; NH3; H+; L-Methionine S-oxide; Pb; L-Isoleucine; H2S; Co2+; L-Lysine; Hg2+; Pyruvate; O2; Enterobactin; tungstate; Isocitrate; Ca2+; BIOT; CoA; Butyro-betaine; Folate; K+; Taurine; BET; Sulfite; NO; Thiamin; Cu2+; Vitamin B12; Fe-enterochlin; H2S2O3; Fe2+; H2O; Acetaldehyde; 5-Methylthio-D-ribose; Phosphate; GSH; L-methionine R-oxide; L-Glutamine; Calomide; Tetrathionate; Ethanol; AMP; L-Valine; Succinate; ARSENOBETAINE; Riboflavin; L-Tryptophan; D-Lactate; fe3; Cbl; Oxalate; Fumarate; Cys-Gly; crotonobetaine; L-Leucine; CO2; Mn2+; Zn2+.

Boundary reactions, cytosol, leaves the system: Biomass; glycogen(n-1).